modelTryMod (ZenglerLab/Thauera): Murein Recycling
Organism: an organism or community that the file does not name
15 reactions and 20 genes.

1. N-Acetyl-D-glucosamine(anhydrous)N-Acetylmuramyl-tetrapeptide amidase (periplasm) (AGM4PApp)
   H2O + N-Acetyl-D-glucosamine(anhydrous)N-Acetylmuramyl-tetrapeptide => L-alanine-D-glutamate-meso-2,6-diaminoheptanedioate-D-alanine + N-Acetyl-D-glucosamine(anhydrous)N-Acetylmuramic acid  (periplasm)
   Genes: TMZ1T_RS05315

2. Tetrapeptide (LalaDgluMdapDala) transport via ABC system (periplasm) (4PEPTabcpp)
   ATP [cytosol] + H2O [cytosol] + L-alanine-D-glutamate-meso-2,6-diaminoheptanedioate-D-alanine [periplasm] => H+ [cytosol] + ADP [cytosol] + Phosphate [cytosol] + L-alanine-D-glutamate-meso-2,6-diaminoheptanedioate-D-alanine [cytosol]
   Genes: (TMZ1T_RS02040) or (TMZ1T_RS03020) or (TMZ1T_RS04340) or (TMZ1T_RS04410) or (TMZ1T_RS05640) or (TMZ1T_RS06660) or (TMZ1T_RS07120) or (TMZ1T_RS07480) or (TMZ1T_RS08945)

3. UDP-N-acetylmuramate:L-alanyl-gamma-D-glutamyl-meso-diaminopimelate-D-alanine ligase (UM4PL)
   UDP-N-acetylmuramate + ATP + L-alanine-D-glutamate-meso-2,6-diaminoheptanedioate-D-alanine => H+ + ADP + Phosphate + UDP-N-acetylmuramoyl-L-alanyl-D-gamma-glutamyl-meso-2,6-diaminopimelate-D-alanine  (cytosol)
   Genes: TMZ1T_RS16650

4. Tetrapeptide L,D-carboxypeptidase (periplasm) (4PCPpp)
   H2O + L-alanine-D-glutamate-meso-2,6-diaminoheptanedioate-D-alanine => L-alanine-D-glutamate-meso-2,6-diaminoheptanedioate + D-Alanine  (periplasm)
   Genes: TMZ1T_RS12325

5. Tripeptide (LalaDgluMdap) transport via ABC system (periplasm) (3PEPTabcpp)
   L-alanine-D-glutamate-meso-2,6-diaminoheptanedioate [periplasm] + ATP [cytosol] + H2O [cytosol] => H+ [cytosol] + ADP [cytosol] + Phosphate [cytosol] + L-alanine-D-glutamate-meso-2,6-diaminoheptanedioate [cytosol]
   Genes: ((TMZ1T_RS17165) and (TMZ1T_RS02040)) or (TMZ1T_RS03020) or (TMZ1T_RS04340) or (TMZ1T_RS04410) or (TMZ1T_RS05640) or (TMZ1T_RS06660) or (TMZ1T_RS07120)

6. UDP-N-acetylmuramate:L-alanyl-gamma-D-glutamyl-meso-diaminopimelate ligase (UM3PL)
   UDP-N-acetylmuramate + ATP + L-alanine-D-glutamate-meso-2,6-diaminoheptanedioate => H+ + ADP + Phosphate + UDP-N-acetylmuramoyl-L-alanyl-D-gamma-glutamyl-meso-2,6-diaminopimelate  (cytosol)
   Genes: TMZ1T_RS16650

7. GlcNAc-anhMurNAc transport in via proton symport (periplasm) (AGMt2pp)
   H+ [periplasm] + N-Acetyl-D-glucosamine(anhydrous)N-Acetylmuramic acid [periplasm] => H+ [cytosol] + N-Acetyl-D-glucosamine(anhydrous)N-Acetylmuramic acid [cytosol]
   Genes: TMZ1T_RS19700

8. N-Acetyl-D-glucosamine(anhydrous)N-Acetylmuramyl beta -1,4-N-acetylglucosaminidase (AGMH)
   H2O + N-Acetyl-D-glucosamine(anhydrous)N-Acetylmuramic acid => N-Acetyl-D-glucosamine + 1,6-anhydrous-N-Acetylmuramate  (cytosol)
   Genes: TMZ1T_RS11425

9. N-acetylglucosamine kinase (ACGAMK), EC 2.7.1.59
   ATP + N-Acetyl-D-glucosamine => H+ + N-Acetyl-D-glucosamine 6-phosphate + ADP  (cytosol)
   Genes: TMZ1T_RS19740

10. GlcNAc-anhMurNAc tetrapeptide transport in via proton symport (periplasm) (AGM4Pt2pp)
   H+ [periplasm] + N-Acetyl-D-glucosamine(anhydrous)N-Acetylmuramyl-tetrapeptide [periplasm] => H+ [cytosol] + N-Acetyl-D-glucosamine(anhydrous)N-Acetylmuramyl-tetrapeptide [cytosol]
   Genes: TMZ1T_RS19700

11. N-Acetyl-D-glucosamine(anhydrous)N-Acetylmuramyl-tetrapeptide beta -1,4-N-acetylglucosaminidase (AGM4PH)
   N-Acetyl-D-glucosamine(anhydrous)N-Acetylmuramyl-tetrapeptide + H2O => N-Acetyl-D-glucosamine + 1,6-anhydrous-N-Acetylmuramyl-tetrapeptide  (cytosol)
   Genes: TMZ1T_RS11425

12. N-Acetyl-D-glucosamine(anhydrous)N-Acetylmuramyl-tetrapeptide L,D-carboxypeptidase (periplasmic) (AGM4PCPpp)
   H2O + N-Acetyl-D-glucosamine(anhydrous)N-Acetylmuramyl-tetrapeptide => N-Acetyl-D-glucosamine(anhydrous)N-Acetylmuramyl-tripeptide + D-Alanine  (periplasm)
   Genes: TMZ1T_RS12325

13. GlcNAc-anhMurNAc tripeptide transport in via proton symport (periplasm) (AGM3Pt2pp)
   H+ [periplasm] + N-Acetyl-D-glucosamine(anhydrous)N-Acetylmuramyl-tripeptide [periplasm] => H+ [cytosol] + N-Acetyl-D-glucosamine(anhydrous)N-Acetylmuramyl-tripeptide [cytosol]
   Genes: TMZ1T_RS19700

14. N-Acetyl-D-glucosamine(anhydrous)N-Acetylmuramyl-tripeptide beta -1,4-N-acetylglucosaminidase (AGM3PH)
   N-Acetyl-D-glucosamine(anhydrous)N-Acetylmuramyl-tripeptide + H2O => 1,6-anhydrous-N-Acetylmuramyl-tripeptide + N-Acetyl-D-glucosamine  (cytosol)
   Genes: TMZ1T_RS11425

15. Murein D,D-endopeptidase (murein3px4p) (periplasm) (MDDEP2pp)
   Two disacharide linked murein units, tripeptide crosslinked tetrapeptide (A2pm->D-ala) (middle of chain) + H2O => Two linked disacharide tetrapeptide and tripeptide murein units (uncrosslinked, middle of chain)  (periplasm)
   Genes: (TMZ1T_RS05355) or (TMZ1T_RS08230) or (TMZ1T_RS12325) or (TMZ1T_RS06050) or (TMZ1T_RS17240)